AGORA2 Providencia alcalifaciens DSM 30120: Inositol phosphate metabolism
Organism: Providencia alcalifaciens DSM 30120
3 reactions and 1 gene.
Reactions are grouped by the subsystem they have in other AGORA2 strains.

1. Myo-Inositol 1-Phosphatase (MI1PP), EC 3.1.3.25
   H2O + 1D-myo-inositol 1-phosphate(2-) => myo-inositol + phosphate  (cytoplasm)
   Genes: 520999.6.peg.1531

2. Myo-Inositol 3-Phosphatase (MI3PP), EC 3.1.3.25
   H2O + 1D-myo-inositol 3-phosphate(2-) => myo-inositol + phosphate  (cytoplasm)
   Genes: 520999.6.peg.1531

3. Myo-Inositol 4-Phosphatase (MI4PP), EC 3.1.3.25
   H2O + 1D-myo-inositol 4-phosphate(2-) => myo-inositol + phosphate  (cytoplasm)
   Genes: 520999.6.peg.1531